A KEGG organism pathway
Organism: Amycolatopsis sp. CA-230715 (Prokaryotes > Bacteria > Actinomycetota > Amycolatopsis)
Projected from a reference pathway through KEGG orthologs, so not all of it need apply to this organism.
Only part of this genome's gene assignments is listed here. (part 2 of 2)

## Reaction sequence 14 (genes listed for only part of it)
(4) (1R,6R)-6-Hydroxy-2-succinylcyclohexa-2,4-diene-1-carboxylate => 2-Succinylbenzoate. 2-Succinylbenzoate + H2O <=> (1R,6R)-6-Hydroxy-2-succinylcyclohexa-2,4-diene-1-carboxylate (R04031, EC 4.2.1.113). Catalysed by o-succinylbenzoate synthase: menC_1 (HUW46_05056), menC_2 (HUW46_06968).
(5) 2-Succinylbenzoate => 2-Succinylbenzoyl-CoA. ATP + 2-Succinylbenzoate + CoA <=> AMP + Diphosphate + 2-Succinylbenzoyl-CoA (R04030, EC 6.2.1.26). Catalysed by o-succinylbenzoate---CoA ligase: menE_1 (HUW46_03280).
(6) 2-Succinylbenzoyl-CoA => 1,4-Dihydroxy-2-naphthoyl-CoA. 2-Succinylbenzoyl-CoA <=> 1,4-Dihydroxy-2-naphthoyl-CoA + H2O (R07263, EC 4.1.3.36). Catalysed by naphthoate synthase: menB_3 (HUW46_03274).
(7) 1,4-Dihydroxy-2-naphthoyl-CoA => 1,4-Dihydroxy-2-naphthoate. Reaction R07262.
(8) 1,4-Dihydroxy-2-naphthoate + all-trans-Polyprenyl diphosphate => Demethylmenaquinol. all-trans-Polyprenyl diphosphate + 1,4-Dihydroxy-2-naphthoate <=> Demethylmenaquinol + Diphosphate + CO2 (R10757, EC 2.5.1.74). Catalysed by 1,4-dihydroxy-2-naphthoate polyprenyltransferase: menA (HUW46_03281).
(9) Demethylmenaquinol => Menaquinol. Demethylmenaquinol + S-Adenosyl-L-methionine <=> Menaquinol + S-Adenosyl-L-homocysteine (R09736, EC 2.1.1.163). Catalysed by demethylmenaquinone methyltransferase / 2-methoxy-6-polyprenyl-1,4-benzoquinol methylase: menG_2 (HUW46_03260).

## Reaction sequence 15 (genes listed for only part of it)
(1) L-Tryptophan => L-Formylkynurenine. L-Tryptophan + Oxygen <=> L-Formylkynurenine (R00678, EC 1.13.11.11). Catalysed by tryptophan 2,3-dioxygenase: kynA_1 (HUW46_01684), kynA_2 (HUW46_09266).
(2) L-Formylkynurenine => L-Kynurenine. Reaction R01959.
(3) L-Kynurenine => 3-Hydroxy-L-kynurenine. Reaction R01960.
(4) 3-Hydroxy-L-kynurenine => 3-Hydroxyanthranilate. 3-Hydroxy-L-kynurenine + H2O <=> 3-Hydroxyanthranilate + L-Alanine (R02668, EC 3.7.1.3). Catalysed by kynureninase: kynU_2 (HUW46_06059).
(5) 3-Hydroxyanthranilate => 2-Amino-3-carboxymuconate semialdehyde. Reaction R02665.
(6) 2-Amino-3-carboxymuconate semialdehyde => Quinolinate. Quinolinate + H2O <=> 2-Amino-3-carboxymuconate semialdehyde (R04293). Non-enzymatic.
(7) Quinolinate => Nicotinate D-ribonucleotide. Reaction R03348 (nadC), as in step 3 of reaction sequence 4.
(8) Nicotinate D-ribonucleotide => Deamino-NAD+. Reaction R03005 (nadD), as in step 4 of reaction sequence 4.
(9) Deamino-NAD+ => NAD+. Reaction R00189 (nadE_1), as in step 5 of reaction sequence 4. Alternatively: Reaction R00257 (nadE_2), as in step 5 of reaction sequence 4.

## Reaction sequence 16 (genes listed for only part of it)
(1) Sulfur-carrier protein => Adenylyl-[sulfur-carrier protein]. Reaction R07459.
(2) Adenylyl-[sulfur-carrier protein] => Thiocarboxy-[sulfur-carrier protein]. Reaction R07461.
(3) New starting compound: Glycine => Iminoglycine. Glycine + Oxygen <=> Iminoglycine + Hydrogen peroxide (R07463, EC 1.4.3.19). Catalysed by glycine oxidase: hcnC_2 (HUW46_05020).
(4) 1-Deoxy-D-xylulose 5-phosphate + Iminoglycine + Thiocarboxy-[sulfur-carrier protein] => 2-[(2R,5Z)-2-Carboxy-4-methylthiazol-5(2H)-ylidene]ethyl phosphate. 1-Deoxy-D-xylulose 5-phosphate + Iminoglycine + Thiocarboxy-[sulfur-carrier protein] <=> 2-[(2R,5Z)-2-Carboxy-4-methylthiazol-5(2H)-ylidene]ethyl phosphate + Sulfur-carrier protein + 2 H2O (R10247, EC 2.8.1.10). Catalysed by thiazole synthase: thiG (HUW46_05022).
(5) 2-[(2R,5Z)-2-Carboxy-4-methylthiazol-5(2H)-ylidene]ethyl phosphate => 2-(2-Carboxy-4-methylthiazol-5-yl)ethyl phosphate. Reaction R09977.
(6) New starting compound: Aminoimidazole ribotide => 4-Amino-2-methyl-5-(phosphooxymethyl)pyrimidine. Aminoimidazole ribotide + S-Adenosyl-L-methionine <=> 4-Amino-2-methyl-5-(phosphooxymethyl)pyrimidine + 5'-Deoxyadenosine + L-Methionine + Formate + CO (R03472, EC 4.1.99.17). Catalysed by phosphomethylpyrimidine synthase: thiC (HUW46_05029).
(7) 4-Amino-2-methyl-5-(phosphooxymethyl)pyrimidine => 4-Amino-5-hydroxymethyl-2-methylpyrimidine diphosphate. ATP + 4-Amino-2-methyl-5-(phosphooxymethyl)pyrimidine <=> ADP + 4-Amino-5-hydroxymethyl-2-methylpyrimidine diphosphate (R04509, EC 2.7.4.7). Catalysed by hydroxymethylpyrimidine/phosphomethylpyrimidine kinase: thiD_1 (HUW46_05025), thiD_2 (HUW46_05028).
(8) 4-Amino-5-hydroxymethyl-2-methylpyrimidine diphosphate + 2-(2-Carboxy-4-methylthiazol-5-yl)ethyl phosphate => Thiamin monophosphate. 4-Amino-5-hydroxymethyl-2-methylpyrimidine diphosphate + 2-(2-Carboxy-4-methylthiazol-5-yl)ethyl phosphate <=> Thiamin monophosphate + Diphosphate + CO2 (R10712, EC 2.5.1.3). Catalysed by thiamine-phosphate pyrophosphorylase: thiE (HUW46_05019).
(9) Thiamin monophosphate => Thiamin diphosphate. ATP + Thiamin monophosphate <=> ADP + Thiamin diphosphate (R00617, EC 2.7.4.16). Catalysed by thiamine-monophosphate kinase: thiL (HUW46_06257).

## Reaction sequence 17 (genes listed for only part of it)
(1) Tetrahydrofolate => 5,10-Methylenetetrahydrofolate. 5,10-Methylenetetrahydrofolate + Glycine + H2O <=> Tetrahydrofolate + L-Serine (R00945, EC 2.1.2.1). Catalysed by glycine hydroxymethyltransferase: glyA2 (HUW46_01595), glyA (HUW46_04856).
(2) 5,10-Methylenetetrahydrofolate <=> 5,10-Methenyltetrahydrofolate. 5,10-Methylenetetrahydrofolate + NADP+ <=> 5,10-Methenyltetrahydrofolate + NADPH (R01220, EC 1.5.1.5). Catalysed by methylenetetrahydrofolate dehydrogenase (NADP+) / methenyltetrahydrofolate cyclohydrolase: folD_1 (HUW46_00098), folD_2 (HUW46_02907).
(3) 5,10-Methenyltetrahydrofolate <=> 10-Formyltetrahydrofolate. 5,10-Methenyltetrahydrofolate + H2O <=> 10-Formyltetrahydrofolate + H+ (R01655, EC 3.5.4.9). Catalysed by methylenetetrahydrofolate dehydrogenase (NADP+) / methenyltetrahydrofolate cyclohydrolase: folD_1, folD_2.
(4) 10-Formyltetrahydrofolate => Tetrahydrofolate. Reaction R00943.

## Further reactions
- Cobalt-sirohydrochlorin => Cobalt-factor III. Cobalt-sirohydrochlorin + S-Adenosyl-L-methionine <=> Cobalt-factor III + S-Adenosyl-L-homocysteine (R05808, EC 2.1.1.151). Catalysed by precorrin-2 C20-methyltransferase / precorrin-3B C17-methyltransferase: cobIJ.
- Cobalt-precorrin 4 => Cobalt-precorrin 5A. Cobalt-precorrin 4 + S-Adenosyl-L-methionine <=> Cobalt-precorrin 5A + S-Adenosyl-L-homocysteine (R05810, EC 2.1.1.271). Catalysed by precorrin-4/cobalt-precorrin-4 C11-methyltransferase: cobM.
- Cobalt-precorrin 6 => Cobalt-dihydro-precorrin 6. Cobalt-precorrin 6 + NADH + H+ <=> Cobalt-dihydro-precorrin 6 + NAD+ (R05812, EC 1.3.1.106). Catalysed by precorrin-6A/cobalt-precorrin-6A reductase: cobK.
- Cobalt-dihydro-precorrin 6 => Cobalt-precorrin 7. Cobalt-dihydro-precorrin 6 + S-Adenosyl-L-methionine <=> Cobalt-precorrin 7 + S-Adenosyl-L-homocysteine + CO2 (R07774, EC 2.1.1.196). Catalysed by precorrin-6B C5,15-methyltransferase / cobalt-precorrin-6B C5,C15-methyltransferase: cobL.
- Cobalt-precorrin 7 => Cobalt-precorrin 8. Cobalt-precorrin 7 + S-Adenosyl-L-methionine <=> Cobalt-precorrin 8 + S-Adenosyl-L-homocysteine (R07775, EC 2.1.1.289). Catalysed by precorrin-6B C5,15-methyltransferase / cobalt-precorrin-6B C5,C15-methyltransferase: cobL.
- Cobalt-precorrin 8 <=> Cobyrinate (R05814, EC 5.4.99.60). Catalysed by precorrin-8X/cobalt-precorrin-8 methylmutase: cobH.
- Cobyrinate => Cob(II)yrinate a,c diamide. Cobyrinate + 2 L-Glutamine + 2 ATP + 2 H2O <=> Cob(II)yrinate a,c diamide + 2 L-Glutamate + 2 ADP + 2 Orthophosphate (R05815, EC 6.3.5.11). Catalysed by cobyrinic acid a,c-diamide synthase: cobB_1.
- Malonyl-[acp] methyl ester => 3-Ketoglutaryl-[acp] methyl ester. Malonyl-[acp] methyl ester + Malonyl-[acyl-carrier protein] <=> 3-Ketoglutaryl-[acp] methyl ester + CO2 + Acyl-carrier protein (R10115, EC 2.3.1.179). Catalysed by 3-oxoacyl-[acyl-carrier-protein] synthase II: fabF_1 (HUW46_02170), kasA (HUW46_06531), fabF_3 (HUW46_07945), fabF_4 (HUW46_08295), HUW46_08298, fabF_6 (HUW46_08551), fabF_7 (HUW46_08670).
- 3-Ketoglutaryl-[acp] methyl ester => 3-Hydroxyglutaryl-[acp] methyl ester. 3-Ketoglutaryl-[acp] methyl ester + NADPH + H+ <=> 3-Hydroxyglutaryl-[acp] methyl ester + NADP+ (R10116, EC 1.1.1.100). Catalysed by 3-oxoacyl-[acyl-carrier protein] reductase: fabG_1 (HUW46_00158), fabG_3 (HUW46_00820), fabG_4 (HUW46_02172), bdcA_1 (HUW46_02996), fabG_7 (HUW46_03636), hcaB_3 (HUW46_04029), fabG_9 (HUW46_04663), ycdF (HUW46_04921), fabL_1 (HUW46_05596), fabG_12 (HUW46_05912), fabG_17 (HUW46_07949), novJ (HUW46_08017), fabG_19 (HUW46_08134), fabG_20 (HUW46_08291), fabG_22 (HUW46_08547), fabG1 (HUW46_08939).
- Glutaryl-[acp] methyl ester => 3-Ketopimeloyl-[acp] methyl ester. Glutaryl-[acp] methyl ester + Malonyl-[acyl-carrier protein] <=> 3-Ketopimeloyl-[acp] methyl ester + CO2 + Acyl-carrier protein (R10119, EC 2.3.1.179). Catalysed by 3-oxoacyl-[acyl-carrier-protein] synthase II: fabF_1, kasA, fabF_3, fabF_4, HUW46_08298, fabF_6, fabF_7.
- 3-Ketopimeloyl-[acp] methyl ester => 3-Hydroxypimeloyl-[acp] methyl ester. 3-Ketopimeloyl-[acp] methyl ester + NADPH + H+ <=> 3-Hydroxypimeloyl-[acp] methyl ester + NADP+ (R10120, EC 1.1.1.100). Catalysed by 3-oxoacyl-[acyl-carrier protein] reductase: fabG_1, fabG_3, fabG_4, bdcA_1, fabG_7, hcaB_3, fabG_9, ycdF, fabL_1, fabG_12, fabG_17, novJ, fabG_19, fabG_20, fabG_22, fabG1.
- GTP => 2,5-Diamino-6-(5-phospho-D-ribosylamino)pyrimidin-4(3H)-one. GTP + 4 H2O <=> Formate + 2,5-Diamino-6-(5-phospho-D-ribosylamino)pyrimidin-4(3H)-one + 2 Orthophosphate (R00425, EC 3.5.4.25). Catalysed by 3,4-dihydroxy 2-butanone 4-phosphate synthase / GTP cyclohydrolase II: ribBA_1 (HUW46_06425), ribBA_2 (HUW46_07802), ribB (HUW46_08130).
- D-Ribulose 5-phosphate => L-3,4-Dihydroxybutan-2-one 4-phosphate. D-Ribulose 5-phosphate <=> L-3,4-Dihydroxybutan-2-one 4-phosphate + Formate (R07281, EC 4.1.99.12). Catalysed by 3,4-dihydroxy 2-butanone 4-phosphate synthase / GTP cyclohydrolase II: ribBA_1, ribBA_2, ribB.
- 5-Amino-6-(1-D-ribitylamino)uracil + L-3,4-Dihydroxybutan-2-one 4-phosphate => 6,7-Dimethyl-8-(D-ribityl)lumazine. 5-Amino-6-(1-D-ribitylamino)uracil + L-3,4-Dihydroxybutan-2-one 4-phosphate <=> 6,7-Dimethyl-8-(D-ribityl)lumazine + 2 H2O + Orthophosphate (R04457, EC 2.5.1.78). Catalysed by 6,7-dimethyl-8-ribityllumazine synthase: ribH (HUW46_07803).
- 6,7-Dimethyl-8-(D-ribityl)lumazine => Riboflavin. 2 6,7-Dimethyl-8-(D-ribityl)lumazine <=> Riboflavin + 5-Amino-6-(1-D-ribitylamino)uracil (R00066, EC 2.5.1.9). Catalysed by riboflavin synthase: ribE (HUW46_07801).
- 4-Hydroxy-3-polyprenylbenzoate => 2-Polyprenylphenol. 2-Polyprenylphenol + CO2 <=> 4-Hydroxy-3-polyprenylbenzoate (R04985, EC 4.1.1.98). Catalysed by flavin prenyltransferase: ecdB (HUW46_07497).
- 2-Methoxy-6-all-trans-polyprenyl-1,4-benzoquinol => 5-Methoxy-2-methyl-3-(all-trans-polyprenyl)benzene-1,4-diol. S-Adenosyl-L-methionine + 2-Methoxy-6-all-trans-polyprenyl-1,4-benzoquinol <=> S-Adenosyl-L-homocysteine + 5-Methoxy-2-methyl-3-(all-trans-polyprenyl)benzene-1,4-diol (R09737, EC 2.1.1.201). Catalysed by demethylmenaquinone methyltransferase / 2-methoxy-6-polyprenyl-1,4-benzoquinol methylase: menG_2.
- Coproporphyrin III => Fe-coproporphyrin III. Fe-coproporphyrin III + 2 H+ <=> Coproporphyrin III + Fe2+ (R11329, EC 4.99.1.9). Catalysed by protoporphyrin/coproporphyrin ferrochelatase: hemH.
- D-Mannose 1-phosphate => GDP-mannose. GTP + D-Mannose 1-phosphate <=> Diphosphate + GDP-mannose (R00885, EC 2.7.7.13). Catalysed by mannose-1-phosphate guanylyltransferase: cugP (HUW46_02663).
- D-Glucose 1-phosphate => UDP-glucose. UTP + D-Glucose 1-phosphate <=> Diphosphate + UDP-glucose (R00289, EC 2.7.7.9). Catalysed by UTP--glucose-1-phosphate uridylyltransferase: gtaB (HUW46_05336).
- UDP-glucose => UDP-glucuronate. UDP-glucose + H2O + 2 NAD+ <=> UDP-glucuronate + 2 NADH + 2 H+ (R00286, EC 1.1.1.22). Catalysed by UDPglucose 6-dehydrogenase: tuaD (HUW46_03751).
- L-Gulonate => L-Gulono-1,4-lactone. L-Gulono-1,4-lactone + H2O <=> L-Gulonate (R02933, EC 3.1.1.17). Catalysed by gluconolactonase: gnl (HUW46_00732).
- 2-Oxo-3-hydroxy-4-phosphobutanoate <=> O-Phospho-4-hydroxy-L-threonine. O-Phospho-4-hydroxy-L-threonine + 2-Oxoglutarate <=> 2-Oxo-3-hydroxy-4-phosphobutanoate + L-Glutamate (R05085, EC 2.6.1.52). Catalysed by phosphoserine aminotransferase: serC (HUW46_05148).
- Pyridoxine phosphate => Pyridoxal phosphate. Pyridoxine phosphate + Oxygen <=> Hydrogen peroxide + Pyridoxal phosphate (R00278, EC 1.4.3.5). Catalysed by pyridoxamine 5'-phosphate oxidase: pdxH_1 (HUW46_03837), pdxH_2 (HUW46_05172).
- Thiamin monophosphate => Thiamine. Thiamin monophosphate + H2O <=> Thiamine + Orthophosphate (R02135, EC 3.1.3.1). Catalysed by alkaline phosphatase: phoA.
- (2S)-2-Phospholactate => (2S)-Lactyl-2-diphospho-5'-guanosine. (2S)-2-Phospholactate + GTP <=> (2S)-Lactyl-2-diphospho-5'-guanosine + Diphosphate (R09397, EC 2.7.7.68). Catalysed by 2-phospho-L-lactate/phosphoenolpyruvate guanylyltransferase: cofC_2 (HUW46_06636).
- (2S)-Lactyl-2-diphospho-5'-guanosine + 7,8-Didemethyl-8-hydroxy-5-deazariboflavin => Coenzyme F420-0. 7,8-Didemethyl-8-hydroxy-5-deazariboflavin + (2S)-Lactyl-2-diphospho-5'-guanosine <=> Coenzyme F420-0 + GMP (R09398, EC 2.7.8.28). Catalysed by LPPG:FO 2-phospho-L-lactate transferase: cofD (HUW46_02655).
- 6-Amino-6-deoxyfutalosine => Futalosine. 6-Amino-6-deoxyfutalosine + H2O <=> Futalosine + Ammonia (R10695, EC 3.5.4.40). Catalysed by aminodeoxyfutalosine deaminase: add2 (HUW46_00421).
- (2R)-O-Phospho-3-sulfolactate => (2R)-3-Sulfolactate. (2R)-O-Phospho-3-sulfolactate + H2O <=> (2R)-3-Sulfolactate + Orthophosphate (R05789, EC 3.1.3.71). Catalysed by 2-phosphosulfolactate phosphatase: comB (HUW46_06914).
- GTP => (8S)-3',8-Cyclo-7,8-dihydroguanosine 5'-triphosphate. GTP + S-Adenosyl-L-methionine + Reduced acceptor <=> (8S)-3',8-Cyclo-7,8-dihydroguanosine 5'-triphosphate + 5'-Deoxyadenosine + L-Methionine + Acceptor (R09394, EC 4.1.99.22). Catalysed by GTP 3',8-cyclase: moaA2 (HUW46_05089).
- (8S)-3',8-Cyclo-7,8-dihydroguanosine 5'-triphosphate => Precursor Z. (8S)-3',8-Cyclo-7,8-dihydroguanosine 5'-triphosphate + H2O <=> Precursor Z + Diphosphate (R11372, EC 4.6.1.17). Catalysed by cyclic pyranopterin monophosphate synthase: moaC2 (HUW46_05084).
- 3-Aminopropanal => beta-Alanine. 3-Aminopropanal + NAD+ + H2O <=> beta-Alanine + NADH + H+ (R00904, EC 1.2.1.3). Catalysed by aldehyde dehydrogenase (NAD+): puuC_1 (HUW46_00940), aldA (HUW46_02820), betB_3 (HUW46_08235).
- 8-Amino-7-(carboxyamino)nonanoate => Dethiobiotin. 8-Amino-7-(carboxyamino)nonanoate + ATP <=> Dethiobiotin + ADP + Orthophosphate (R12934, EC 6.3.3.3). Catalysed by dethiobiotin synthetase: bioD.
- L-Glutamate => gamma-L-Glutamyl-L-cysteine. ATP + L-Glutamate + L-Cysteine <=> ADP + Orthophosphate + gamma-L-Glutamyl-L-cysteine (R00894, EC 6.3.2.2). Catalysed by glutamate---cysteine ligase: egtA (HUW46_08962).
- D-Ribose 5-phosphate + D-Glyceraldehyde 3-phosphate + L-Glutamine => Pyridoxal phosphate. D-Ribose 5-phosphate + D-Glyceraldehyde 3-phosphate + L-Glutamine <=> Pyridoxal phosphate + L-Glutamate + 3 H2O + Orthophosphate (R10089, EC 4.3.3.6). Catalysed by pyridoxal 5'-phosphate synthase pdxS subunit: pdxS (HUW46_07650); pyridoxal 5'-phosphate synthase pdxT subunit: pdxT (HUW46_07656).
- Chorismate => 4-Amino-4-deoxychorismate. Chorismate + L-Glutamine <=> 4-Amino-4-deoxychorismate + L-Glutamate (R01716, EC 2.6.1.85). Catalysed by para-aminobenzoate synthetase component II: trpG (HUW46_03820); para-aminobenzoate synthetase component I: pabB (HUW46_05386); para-aminobenzoate synthetase: menF (HUW46_02199).
- 4-Amino-4-deoxychorismate => 4-Aminobenzoate. 4-Amino-4-deoxychorismate <=> 4-Aminobenzoate + Pyruvate (R05553, EC 4.1.3.38). Catalysed by 4-amino-4-deoxychorismate lyase: dat_1 (HUW46_04314).
- Phylloquinone => Phylloquinol. Phylloquinone + NADH + H+ <=> Phylloquinol + NAD+ (R03816, EC 1.6.5.2). Catalysed by NAD(P)H dehydrogenase (quinone): kefF (HUW46_06683); NAD(P)H dehydrogenase (quinone): qorB_1 (HUW46_00011), qorB_2 (HUW46_07455).
- Heme => Heme O. Heme + H2O + trans,trans-Farnesyl diphosphate <=> Heme O + Diphosphate (R07411, EC 2.5.1.141). Catalysed by heme o synthase: ctaB (HUW46_07851).
- Heme O => Heme A. Heme O + H2O + 2 Acceptor <=> Heme A + 2 Reduced acceptor (R07412, EC 1.17.99.9). Catalysed by heme a synthase: ctaA (HUW46_07865).
- GTP => 7,8-Dihydroneopterin 3'-triphosphate. GTP + H2O <=> 7,8-Dihydroneopterin 3'-triphosphate + Formate (R00424, EC 3.5.4.16). Catalysed by GTP cyclohydrolase IA: folE_1, folE_2, folE_3.
- 4-Methyl-5-(2-phosphooxyethyl)thiazole + 4-Amino-5-hydroxymethyl-2-methylpyrimidine diphosphate => Thiamin monophosphate. 4-Amino-5-hydroxymethyl-2-methylpyrimidine diphosphate + 4-Methyl-5-(2-phosphooxyethyl)thiazole <=> Diphosphate + Thiamin monophosphate (R03223, EC 2.5.1.3). Catalysed by thiamine-phosphate pyrophosphorylase: thiE.
- Menaquinone => Menaquinol. Menaquinone + H+ + NADH <=> Menaquinol + NAD+ (R02964, EC 1.6.5.2). Catalysed by NAD(P)H dehydrogenase (quinone): kefF; NAD(P)H dehydrogenase (quinone): qorB_1, qorB_2.
- NAD+ => NADP+. ATP + NAD+ <=> ADP + NADP+ (R00104, EC 2.7.1.23). Catalysed by NAD+ kinase: ppnK (HUW46_00520).
- Dihydrofolate <=> Folate. Dihydrofolate + NAD+ <=> Folate + NADH + H+ (R02235, EC 1.5.1.3). Catalysed by dihydrofolate reductase: folA.
- Folate => Tetrahydrofolate. Tetrahydrofolate + 2 NAD+ <=> Folate + 2 NADH + 2 H+ (R00937, EC 1.5.1.3). Catalysed by dihydrofolate reductase: folA.
- Tetrahydrofolate <=> THF-L-glutamate. ATP + Tetrahydrofolate + L-Glutamate <=> ADP + Orthophosphate + THF-L-glutamate (R00942, EC 6.3.2.17). Catalysed by dihydrofolate synthase / folylpolyglutamate synthase: folC.
- Folate => Tetrahydrofolate. Tetrahydrofolate + 2 NADP+ <=> Folate + 2 NADPH + 2 H+ (R00940, EC 1.5.1.3). Catalysed by dihydrofolate reductase: folA.
- Dihydrofolate <=> Folate. Dihydrofolate + NADP+ <=> Folate + NADPH + H+ (R02236, EC 1.5.1.3). Catalysed by dihydrofolate reductase: folA.
- 4-Amino-5-hydroxymethyl-2-methylpyrimidine => 4-Amino-2-methyl-5-(phosphooxymethyl)pyrimidine. ATP + 4-Amino-5-hydroxymethyl-2-methylpyrimidine <=> ADP + 4-Amino-2-methyl-5-(phosphooxymethyl)pyrimidine (R03471, EC 2.7.1.49). Catalysed by hydroxymethylpyrimidine/phosphomethylpyrimidine kinase: thiD_1, thiD_2.
- Enzyme N6-(dihydrolipoyl)lysine <=> Enzyme N6-(lipoyl)lysine. Enzyme N6-(dihydrolipoyl)lysine + NAD+ <=> Enzyme N6-(lipoyl)lysine + NADH + H+ (R07618, EC 1.8.1.4). Catalysed by dihydrolipoyl dehydrogenase: pdhD (HUW46_06599), lpdC (HUW46_06826).
- L-Methionine => S-Adenosyl-L-methionine. Orthophosphate + Diphosphate + S-Adenosyl-L-methionine <=> ATP + L-Methionine + H2O (R00177, EC 2.5.1.6). Catalysed by S-adenosylmethionine synthetase: metK_1 (HUW46_07789), metK_2 (HUW46_08207).
- Nicotinate => Nicotinate D-ribonucleotide. Nicotinate D-ribonucleotide + Diphosphate + ADP + Orthophosphate <=> Nicotinate + 5-Phospho-alpha-D-ribose 1-diphosphate + ATP + H2O + H+ (R01724, EC 6.3.4.21). Catalysed by nicotinate phosphoribosyltransferase: pncB1 (HUW46_06028).
- Cob(I)alamin => Cobamide coenzyme. ATP + Cob(I)alamin <=> Triphosphate + Cobamide coenzyme (R01492, EC 2.5.1.17). Catalysed by cob(I)alamin adenosyltransferase: btuR.
- L-Cysteine => [Enzyme]-S-sulfanylcysteine. [Enzyme]-cysteine + L-Cysteine <=> [Enzyme]-S-sulfanylcysteine + L-Alanine (R07460, EC 2.8.1.7). Catalysed by cysteine desulfurase: iscS_1 (HUW46_00185), iscS_2 (HUW46_06783).
- Reduced FMN => Dimethylbenzimidazole. Reduced FMN + Oxygen <=> Dimethylbenzimidazole + D-Erythrose 4-phosphate + H2O (R09083, EC 1.13.11.79). Catalysed by 5,6-dimethylbenzimidazole synthase: bluB_1 (HUW46_00069).
- 7,8-Dihydrobiopterin => Tetrahydrobiopterin. Tetrahydrobiopterin + NADP+ <=> 7,8-Dihydrobiopterin + NADPH + H+ (R11765, EC 1.5.1.3). Catalysed by dihydrofolate reductase: folA.
- THF-polyglutamate <=> THF-polyglutamate. ATP + THF-polyglutamate(n) + L-Glutamate <=> ADP + Orthophosphate + THF-polyglutamate(n+1) (R04241, EC 6.3.2.17). Catalysed by dihydrofolate synthase / folylpolyglutamate synthase: folC.

The pathway described above: Biosynthesis of cofactors - Amycolatopsis sp. CA-230715
KEGG pathway amyz01240

## Modules complete in this genome
- Tetrahydrofolate biosynthesis, GTP => THF (M00126)
- Adenine ribonucleotide biosynthesis, IMP => ADP,ATP (M00049)
- Pyrimidine ribonucleotide biosynthesis, UMP => UDP/UTP,CDP/CTP (M00052)
- NAD biosynthesis, aspartate => quinolinate => NAD (M00115)
- Pantothenate biosynthesis, valine/L-aspartate => pantothenate (M00119)
- Coenzyme A biosynthesis, pantothenate => CoA (M00120)
- Cobalamin biosynthesis, cobyrinate a,c-diamide => cobalamin (M00122)
- Biotin biosynthesis, pimeloyl-ACP/CoA => biotin (M00123)
- Siroheme biosynthesis, glutamyl-tRNA => siroheme (M00846)
- Lipoic acid biosynthesis, plants and bacteria, octanoyl-ACP => dihydrolipoyl-E2/H (M00881)
- Pyridoxal phosphate biosynthesis, R5P + glyceraldehyde-3P + glutamine => pyridoxal-P (M00916)
